One subsystem of SRR9220579.asm1 (Gibbons-Lab/2021_microbiome_course_data), a genome-scale metabolic model of an organism or community that the file does not name: 23 reactions and 28 genes.
The model file names no subsystems; reactions are grouped by the subsystem or pathway that their identifiers have in BiGG, VMH, KEGG or MetaCyc, so a group may be only a fragment of its pathway.

1. GABA transport via ABC system  periplasm
   4-Aminobutanoate [periplasm] + ATP [cytosol] + H2O [cytosol] -> 4-Aminobutanoate [cytosol] + ADP [cytosol] + H+ [cytosol] + Phosphate [cytosol]
   Genes: k141_1128_20 and k141_1556_32 and k141_918_22

2. L Alaninylglutamate  LalaLglu  transport via ABC system  periplasm
   L-alanine-L-glutamate [periplasm] + ATP [cytosol] + H2O [cytosol] -> L-alanine-L-glutamate [cytosol] + ADP [cytosol] + H+ [cytosol] + Phosphate [cytosol]
   Genes: k141_1633_11 and k141_1633_6 and k141_1633_7 and k141_1633_8 and k141_1633_9

3. L Alaninylhistidine  Ala His  transport via ABC system  periplasm
   L alaninylhistidine [periplasm] + ATP [cytosol] + H2O [cytosol] -> ADP [cytosol] + L alaninylhistidine [cytosol] + H+ [cytosol] + Phosphate [cytosol]
   Genes: k141_1633_11 and k141_1633_6 and k141_1633_7 and k141_1633_8 and k141_1633_9

4. L Alaninylleucine  Ala Leu  transport via ABC system  periplasm
   L alaninylleucine [periplasm] + ATP [cytosol] + H2O [cytosol] -> ADP [cytosol] + L alaninylleucine [cytosol] + H+ [cytosol] + Phosphate [cytosol]
   Genes: k141_1633_11 and k141_1633_6 and k141_1633_7 and k141_1633_8 and k141_1633_9

5. L Alaninylthreonine  Ala thr  transport via ABC system  periplasm
   L alaninylthreonine [periplasm] + ATP [cytosol] + H2O [cytosol] -> ADP [cytosol] + L alaninylthreonine [cytosol] + H+ [cytosol] + Phosphate [cytosol]
   Genes: k141_1633_11 and k141_1633_6 and k141_1633_7 and k141_1633_8 and k141_1633_9

6. L Alaninyltryptophan  Ala Trp  transport via ABC system  periplasm
   L alaninyltryptophan [periplasm] + ATP [cytosol] + H2O [cytosol] -> ADP [cytosol] + L alaninyltryptophan [cytosol] + H+ [cytosol] + Phosphate [cytosol]
   Genes: k141_1633_11 and k141_1633_6 and k141_1633_7 and k141_1633_8 and k141_1633_9

7. Carnosine transport via ABC system  periplasm
   ATP [cytosol] + L-Carnosine [periplasm] + H2O [cytosol] -> ADP [cytosol] + L-Carnosine [cytosol] + H+ [cytosol] + Phosphate [cytosol]
   Genes: k141_1633_11 and k141_1633_6 and k141_1633_7 and k141_1633_8 and k141_1633_9

8. D Ornithine transport via ABC system  periplasm
   ATP [cytosol] + H2O [cytosol] + D-Ornithine [periplasm] -> ADP [cytosol] + H+ [cytosol] + D-Ornithine [cytosol] + Phosphate [cytosol]
   Genes: k141_135_32 and k141_135_33 and k141_918_15 and k141_918_17

9. D valine transport via ABC system  periplasm
   ATP [cytosol] + H2O [cytosol] + D Valine [periplasm] -> ADP [cytosol] + H+ [cytosol] + Phosphate [cytosol] + D Valine [cytosol]
   Genes: k141_304_10 and k141_304_11 and k141_304_5 and k141_304_8 and k141_304_9

10. L Glycinylglutamine  Gly Gln  transport via ABC system  periplasm
   ATP [cytosol] + L glycinylglutamine [periplasm] + H2O [cytosol] -> ADP [cytosol] + L glycinylglutamine [cytosol] + H+ [cytosol] + Phosphate [cytosol]
   Genes: k141_1633_11 and k141_1633_6 and k141_1633_7 and k141_1633_8 and k141_1633_9

11. L Glycinylglutamate  Gly Glu  transport via ABC system  periplasm
   ATP [cytosol] + L glycinylglutamate [periplasm] + H2O [cytosol] -> ADP [cytosol] + L glycinylglutamate [cytosol] + H+ [cytosol] + Phosphate [cytosol]
   Genes: k141_1633_11 and k141_1633_6 and k141_1633_7 and k141_1633_8 and k141_1633_9

12. L Glycinilglycine  Gly Gly  transport via ABC system  periplasm
   ATP [cytosol] + Glycylglycine [periplasm] + H2O [cytosol] -> ADP [cytosol] + Glycylglycine [cytosol] + H+ [cytosol] + Phosphate [cytosol]
   Genes: k141_1633_11 and k141_1633_6 and k141_1633_7 and k141_1633_8 and k141_1633_9

13. L Glycinylmethionine  Gly Met  transport via ABC system  periplasm
   ATP [cytosol] + L Glycinylmethionine [periplasm] + H2O [cytosol] -> ADP [cytosol] + L Glycinylmethionine [cytosol] + H+ [cytosol] + Phosphate [cytosol]
   Genes: k141_1633_11 and k141_1633_6 and k141_1633_7 and k141_1633_8 and k141_1633_9

14. L Glycinilphenylalanin  Gly Phe  transport via ABC system  periplasm
   ATP [cytosol] + Glycylphenylalanine [periplasm] + H2O [cytosol] -> ADP [cytosol] + Glycylphenylalanine [cytosol] + H+ [cytosol] + Phosphate [cytosol]
   Genes: k141_1633_11 and k141_1633_6 and k141_1633_7 and k141_1633_8 and k141_1633_9

15. L Glycinylserine  Gly Ser  transport via ABC system  periplasm
   ATP [cytosol] + L glycinylserine [periplasm] + H2O [cytosol] -> ADP [cytosol] + L glycinylserine [cytosol] + H+ [cytosol] + Phosphate [cytosol]
   Genes: k141_1633_11 and k141_1633_6 and k141_1633_7 and k141_1633_8 and k141_1633_9

16. L Histidinylglycine  His Gly  transport via ABC system  periplasm
   ATP [cytosol] + H2O [cytosol] + L histidinylglycine [periplasm] -> ADP [cytosol] + H+ [cytosol] + L histidinylglycine [cytosol] + Phosphate [cytosol]
   Genes: k141_1633_11 and k141_1633_6 and k141_1633_7 and k141_1633_8 and k141_1633_9

17. L Histidinylhistidine  His His  transport via ABC system  periplasm
   ATP [cytosol] + H2O [cytosol] + L histidinylhistidine [periplasm] -> ADP [cytosol] + H+ [cytosol] + L histidinylhistidine [cytosol] + Phosphate [cytosol]
   Genes: k141_1633_11 and k141_1633_6 and k141_1633_7 and k141_1633_8 and k141_1633_9

18. L leucylleucine  leuleu  transport via ABC system  periplasm
   ATP [cytosol] + H2O [cytosol] + Leucylleucine [periplasm] -> ADP [cytosol] + H+ [cytosol] + Leucylleucine [cytosol] + Phosphate [cytosol]
   Genes: k141_1633_11 and k141_1633_6 and k141_1633_7 and k141_1633_8 and k141_1633_9

19. Phenylacetaldehyde transport via ABC system  periplasm
   ATP [cytosol] + H2O [cytosol] + Phenylacetaldehyde [periplasm] -> ADP [cytosol] + H+ [cytosol] + Phenylacetaldehyde [cytosol] + Phosphate [cytosol]
   Genes: k141_143_6

20. Phenyl ethylamine transport via ABC system  periplasm
   ATP [cytosol] + H2O [cytosol] + Phenethylamine [periplasm] -> ADP [cytosol] + H+ [cytosol] + Phenethylamine [cytosol] + Phosphate [cytosol]
   Genes: k141_143_6

21. Siroheme transport via ABC system  periplasm to cytosol
   ATP [cytosol] + H2O [cytosol] + Siroheme [periplasm] -> ADP [cytosol] + H+ [cytosol] + Phosphate [cytosol] + Siroheme [cytosol]
   Genes: k141_1644_8 and k141_981_10 and k141_981_11 and k141_981_6

22. Urea transport via ABC system (periplasm)
   ATP [cytosol] + H2O [cytosol] + Urea [periplasm] -> ADP [cytosol] + H+ [cytosol] + Phosphate [cytosol] + Urea [cytosol]
   Genes: k141_304_10 and k141_304_11 and k141_304_8
   Rhea 32803, 32804; MetaNetX MNXR105155

23. Pentanesulfonate transport via ABC system  periplasm
   ATP [cytosol] + H2O [cytosol] + Pentanesulfonate [periplasm] -> ADP [cytosol] + H+ [cytosol] + Pentanesulfonate [cytosol] + Phosphate [cytosol]
   Genes: (k141_143_25 and k141_143_26 and k141_143_28) or (k141_919_21 and k141_919_22 and k141_919_23)
   MetaNetX MNXR105297

Subsystem: Transport, ABC system